# Cardiolipin Biosynthesis CL(10:0/10:0/22:1(9Z)/26:1(9Z)) (PW003689)

Organism: Saccharomyces cerevisiae S288C
Source: YMDB

## Reactions of these enzymes among the pathway's metabolites
1. PA(10:0/10:0) + Hydrogen Ion + Cytidine triphosphate => Pyrophosphate + CDP-DG(10:0/10:0); enzyme: Phosphatidate cytidylyltransferase (CDS1), Phosphatidate cytidylyltransferase, mitochondrial (TAM41)
2. CDP-DG(10:0/10:0) + Glycerol 3-phosphate => PGP(10:0/10:0) + hydron + Cytidine monophosphate; enzyme: CDP-diacylglycerol--glycerol-3-phosphate 3-phosphatidyltransferase (PGS1)
3. PGP(10:0/10:0) + water => phosphate + PG(10:0/10:0); enzyme: Phosphatidylglycerophosphatase GEP4, mitochondrial (GEP4)
4. PG(10:0/10:0) + CDP-DG(22:1(9Z)/26:1(9Z)) => Cytidine monophosphate + Hydrogen Ion + CL(10:0/10:0/22:1(9Z)/26:1(9Z)); enzyme: Cardiolipin synthase (CRD1)
5. CL(10:0/10:0/22:1(9Z)/26:1(9Z)) => 1-MLCL(0:0/16:0/16:0/16:0); enzyme: Cld1p (N1P9W4)
6. 2-MLCL(16:0/16:0/16:0/0:0) => CL(10:0/10:0/22:1(9Z)/26:1(9Z)); enzyme: Taz1p (N1NWI7)

## Proteins
Probable 1-acyl-sn-glycerol-3-phosphate acyltransferase (SLC1, YDL052C, P33333); Glycerol-3-phosphate O-acyltransferase 1 (GPT1, YBL011W, P32784); Glycerol-3-phosphate O-acyltransferase 2 (GPT2, YKR067W, P36148); Lysophospholipid acyltransferase (ALE1, YOR175C, Q08548); CDP-diacylglycerol--glycerol-3-phosphate 3-phosphatidyltransferase (PGS1, YCL004W, P25578); Phosphatidate cytidylyltransferase (CDS1, YBR029C, P38221); Cardiolipin synthase (CRD1, YDL142C, Q07560); Lipase 5 (TGL5, YOR081C, Q12043); Lipase 4 (TGL4, YKR089C, P36165); Phosphatidylglycerophosphatase GEP4, mitochondrial (GEP4, YHR100C, P38812); Taz1p (N1NWI7); Cld1p (N1P9W4); Mitochondrial distribution and morphology protein 35 (MDM35, YKL053C-A, O60200); Mitochondrial distribution and morphology protein 10 (MDM10, YAL010C, P18409); Maintenance of mitochondrial morphology protein 1 (MMM1, YLL006W, P41800); Mitochondrial distribution and morphology protein 34 (MDM34, YGL219C, P53083); Phosphatidate cytidylyltransferase, mitochondrial (TAM41, YGR046W, P53230); Protein UPS1, mitochondrial (UPS1, YLR193C, Q05776); Lysophosphatidic acid:oleoyl-CoA acyltransferase 1 (LOA1, YPR139C, Q06508); Mitochondrial distribution and morphology protein 12 (MDM12, YOL009C, Q92328)

## Metabolites
Coenzyme A; Glycerol 3-phosphate; Pyrophosphate; LPA(16:0/0:0); Cytidine triphosphate; Palmityl-CoA; Dihydroxyacetone phosphate; Cytidine monophosphate; NADPH; NADP; hexadec-2-enoyl-CoA; palmitoyl-CoA; hydron; water; phosphate; PA(16:0/16:1(9Z)); CL(10:0/10:0/22:1(9Z)/26:1(9Z)); 1-MLCL(0:0/16:0/16:0/16:0); 2-MLCL(16:0/16:0/16:0/0:0); CDP-DG(10:0/10:0); CDP-DG(22:1(9Z)/26:1(9Z)); PA(10:0/10:0); Glycerone phosphate; PG(10:0/10:0); PGP(10:0/10:0)